Pyrimidine metabolism in Halomicronema hongdechloris C2206
Subsystem of KBase model GCF_002075285.2, a genome-scale metabolic model of Halomicronema hongdechloris C2206. It holds 36 reactions and 26 genes.
The model file names no subsystems; reactions are grouped by the subsystem or pathway that their identifiers have in BiGG, VMH, KEGG or MetaCyc, so a group may be only a fragment of its pathway.

reaction | equation | compartment | EC | gene rule | PMID
ATP:dCDP phosphotransferase | ATP + dCDP ⇌ ADP + dCTP | cytosol | 2.7.4.6 | XM38_RS08565 | -
dCTP aminohydrolase | H2O + H+ + dCTP → NH3 + dUTP | cytosol | 3.5.4.13 | XM38_RS02600 | -
ATP:dUDP phosphotransferase | ATP + dUDP ⇌ ADP + dUTP | cytosol | 2.7.4.6 | XM38_RS08565 | -
2'-Deoxycytidine 5'-monophosphate phosphohydrolase | H2O + dCMP → Phosphate + Deoxycytidine | cytosol | 3.1.3.-, 3.1.3.5 | XM38_RS12820 | -
Cytosine aminohydrolase | H2O + H+ + Cytosine → NH3 + Uracil | cytosol | 3.5.4.1 | XM38_RS20365 and XM38_RS12435 | -
uracil hydro-lyase (adding D-ribose 5-phosphate;pseudouridine-5'-phosphate-forming) | Uracil + ribose-5-phosphate → H2O + Pseudouridine 5'-phosphate | cytosol | 3.2.-.-, 4.2.1.70 | (XM38_RS18265 and XM38_RS25365) or (XM38_RS11880 and XM38_RS15865 and XM38_RS22835 and XM38_RS09880) | -
UMP:diphosphate phospho-alpha-D-ribosyltransferase | Uracil + PRPP → PPi + H+ + UMP | cytosol | 2.4.2.9 | XM38_RS11850 | -
Uridine 5'-monophosphate phosphohydrolase | H2O + UMP → Phosphate + Uridine | cytosol | 3.1.3.5 | XM38_RS12820 | -
Uridine:phosphate alpha-D-ribosyltransferase | Phosphate + Uridine ⇌ Uracil + Ribose 1-phosphate | cytosol | 2.4.2.2, 2.4.2.3 | XM38_RS03720 and XM38_RS05055 | -
GTP:uridine 5'-phosphotransferase | GTP + Uridine ⇌ GDP + H+ + UMP | cytosol | 2.7.1.48 | XM38_RS17730 | -
ATP:uridine 5'-phosphotransferase | ATP + Uridine ⇌ ADP + H+ + UMP | cytosol | 2.7.1.48 | XM38_RS17730 | -
ITP:uridine 5'-phosphotransferase | ITP + Uridine ⇌ H+ + IDP + UMP | cytosol | 2.7.1.48 | XM38_RS17730 | -
ATP:UMP phosphotransferase | ATP + H+ + UMP → ADP + UDP | cytosol | 2.7.4.14, 2.7.4.22, 2.7.4.4 | - | -
Orotidine-5'-phosphate:diphosphate phospho-alpha-D-ribosyl-transferase | PRPP + Orotate → PPi + H+ + Orotidylic acid | cytosol | 2.4.2.10 | XM38_RS05615 | -
orotidine-5'-phosphate carboxy-lyase (UMP-forming) | H+ + Orotidylic acid → CO2 + UMP | cytosol | 4.1.1.23 | XM38_RS00370 | -
(S)-Dihydroorotate amidohydrolase | H2O + S-Dihydroorotate ⇌ H+ + N-Carbamoyl-L-aspartate | cytosol | 3.5.2.3 | XM38_RS17115 | -
Cytidine-5'-monophosphate phosphohydrolase | H2O + CMP → Phosphate + Cytidine | cytosol | 3.1.3.5, 3.1.3.91 | XM38_RS12820 | -
GTP:cytidine 5'-phosphotransferase | GTP + Cytidine ⇌ GDP + CMP + H+ | cytosol | 2.7.1.-, 2.7.1.48 | XM38_RS17730 | -
ATP:cytidine 5'-phosphotransferase | ATP + Cytidine ⇌ ADP + CMP + H+ | cytosol | 2.7.1.-, 2.7.1.213, 2.7.1.48 | XM38_RS17730 | -
UTP:cytidine 5'-phosphotransferase | UTP + Cytidine ⇌ UDP + CMP + H+ | cytosol | 2.7.1.48 | XM38_RS17730 | -
5-Methylcytosine aminohydrolase | H2O + H+ + 5-Methylcytosine → NH3 + Thymine | cytosol | 3.5.4.1 | XM38_RS20365 and XM38_RS12435 | -
hydrogen-carbonate:L-glutamine amido-ligase (ADP-forming, carbamate-phosphorylating) | H2O + 2 ATP + L-Glutamine + H2CO3 → 2 ADP + Phosphate + L-Glutamate + 2 H+ + Carbamoylphosphate | cytosol | 6.3.5.5 | XM38_RS13055 and XM38_RS18045 | -
Carbamoyl-phosphate:L-aspartate carbamoyltransferase | L-Aspartate + Carbamoylphosphate → Phosphate + H+ + N-Carbamoyl-L-aspartate | cytosol | 2.1.3.2 | XM38_RS15195 | -
2'-Deoxyuridine 5'-monophosphate phosphohydrolase | H2O + dUMP ⇌ Phosphate + Deoxyuridine | cytosol | 3.1.3.5 | XM38_RS12820 or (XM38_RS10745 and XM38_RS14685) | -
ATP:UDP phosphotransferase | ATP + UDP ⇌ ADP + UTP | cytosol | 2.7.4.6 | XM38_RS08565 | -
UTP:L-glutamine amido-ligase (ADP-forming) | H2O + ATP + L-Glutamine + UTP → ADP + Phosphate + L-Glutamate + CTP + 2 H+ | cytosol | 6.3.4.2 | XM38_RS12740 | -
UTP:ammonia ligase(ADP-forming) | ATP + NH3 + UTP ⇌ ADP + Phosphate + CTP + 2 H+ | cytosol | 6.3.4.2 | XM38_RS12740 | -
CTP aminohydrolase | H2O + CTP + H+ → NH3 + UTP | cytosol | 3.5.4.13 | XM38_RS02600 | -
ATP:CDP phosphotransferase | ATP + CDP ⇌ ADP + CTP | cytosol | 2.7.4.6 | XM38_RS08565 | -
2'-Deoxyuridine 5'-triphosphate:oxydized-thioredoxin 2'-oxidoreductase | CTP + trdrd → H2O + dCTP + trdox | cytosol | 1.17.4.2 | - | -
NADPH:oxidized-thioredoxin oxidoreductase | NADPH + H+ + trdox ⇌ NADP + trdrd | cytosol | 1.6.4.5, 1.8.1.9 | XM38_RS22330 | -
ATP:CMP phosphotransferase | ATP + CMP + H+ → ADP + CDP | cytosol | 2.7.4.14, 2.7.4.25 | - | -
5,10-Methylenetetrahydrofolate:dUMP C-methyltransferase | 5-10-Methylenetetrahydrofolate + dUMP → dTMP + Dihydrofolate | cytosol | 2.1.1.45 | - | -
Thymidylate 5'-phosphohydrolase | H2O + dTMP → Phosphate + Thymidine | cytosol | 3.1.3.35, 3.1.3.5 | XM38_RS12820 | -
ATP:dTMP phosphotransferase | ATP + H+ + dTMP ⇌ ADP + dTDP | cytosol | 2.7.4.12, 2.7.4.13, 2.7.4.9 | XM38_RS14025 | -
ATP:dTDP phosphotransferase | ATP + dTDP ⇌ ADP + TTP | cytosol | 2.7.4.6 | XM38_RS08565 | -

Genes: XM38_RS08565, XM38_RS12820, XM38_RS00370, XM38_RS20365, XM38_RS12435, XM38_RS05615, XM38_RS17115, XM38_RS17730, XM38_RS18265, XM38_RS25365, XM38_RS11880, XM38_RS15865, XM38_RS22835, XM38_RS09880, XM38_RS11850, XM38_RS12740, XM38_RS15195, XM38_RS02600, XM38_RS13055, XM38_RS18045, XM38_RS03720, XM38_RS05055, XM38_RS10745, XM38_RS14685, XM38_RS14025, XM38_RS22330